R. opacus model B (LBLQMM/RhodococcusGSM): Membrane Lipid Metabolism
Organism: an organism or community that the file does not name
57 reactions and 52 genes.
The model file names no subsystems; reactions are grouped by the subsystem or pathway that their identifiers have in BiGG, VMH, KEGG or MetaCyc, so a group may be only a fragment of its pathway.

- Butanoyl-CoA + FAD <-> Crotonoyl-CoA + FADH2 in the cytosol. Acyl-CoA dehydrogenase (butanoyl-CoA) (EC 1.3.3.6, 1.3.8.1, 1.3.8.7), encoded by WP_005241270.1 or WP_005243698.1 or WP_005244551.1 or WP_005245237.1 or WP_005245270.1 or WP_005252230.1 or WP_005252736.1 or WP_005252874.1.
- (S)-3-Hydroxybutanoyl-CoA <-> Crotonoyl-CoA + H2O in the cytosol. 3-hydroxyacyl-CoA dehydratase (3-hydroxybutanoyl-CoA) (EC 4.2.1.150, 4.2.1.17, 4.2.1.55), encoded by WP_005240312.1 or WP_005240908.1 or WP_005241264.1 or WP_005242233.1 or WP_005242640.1 or WP_005244486.1 or WP_005246568.1 or WP_005248530.1 or WP_005248565.1 or WP_005248946.1 or WP_005250863.1 or WP_005251515.1.
- FAD + Hexanoyl-CoA (n-C6:0CoA) <-> FADH2 + Trans-Hex-2-enoyl-CoA in the cytosol. Acyl-CoA dehydrogenase (hexanoyl-CoA) (EC 1.3.99.3), encoded by WP_005241270.1 or WP_005243698.1 or WP_005244551.1 or WP_005245237.1 or WP_005245270.1 or WP_005252230.1 or WP_005252736.1 or WP_005252874.1.
- (S)-3-Hydroxyhexanoyl-CoA <-> H2O + Trans-Hex-2-enoyl-CoA in the cytosol. 3-hydroxyacyl-CoA dehydratase (3-hydroxyhexanoyl-CoA) (EC 4.2.1.17, 4.2.1.74), encoded by WP_005240312.1 or WP_005240908.1 or WP_005241264.1 or WP_005242233.1 or WP_005244486.1 or WP_005246568.1 or WP_005248530.1 or WP_005248565.1 or WP_005248946.1 or WP_005250863.1 or WP_005250878.1 or WP_005251515.1.
- FAD + Octanoyl-CoA (n-C8:0CoA) <-> FADH2 + Trans-Oct-2-enoyl-CoA in the cytosol. Acyl-CoA dehydrogenase (octanoyl-CoA) (EC 1.3.3.6, 1.3.8.7, 1.3.8.8), encoded by WP_005243698.1 or WP_005244551.1 or WP_005245237.1 or WP_005245270.1 or WP_005252230.1 or WP_005252736.1 or WP_005252874.1.
- (S)-3-Hydroxyoctanoyl-CoA <-> H2O + Trans-Oct-2-enoyl-CoA in the cytosol. 3-hydroxyacyl-CoA dehydratase (3-hydroxyoctanoyl-CoA) (EC 4.2.1.17, 4.2.1.74), encoded by WP_005240312.1 or WP_005240908.1 or WP_005241264.1 or WP_005242233.1 or WP_005244486.1 or WP_005246568.1 or WP_005248530.1 or WP_005248565.1 or WP_005248946.1 or WP_005250863.1 or WP_005250878.1 or WP_005251515.1.
- Dodecanoyl-CoA (n-C12:0CoA) + FAD -> Trans-Dodec-2-enoyl-CoA + FADH2 in the cytosol. Acyl-CoA dehydrogenase (dodecanoyl-CoA) (EC 1.3.3.6, 1.3.8.7, 1.3.8.8), encoded by WP_005243698.1 or WP_005244551.1 or WP_005245237.1 or WP_005245270.1 or WP_005252230.1 or WP_005252736.1 or WP_005252874.1.
- (S)-3-Hydroxydodecanoyl-CoA <-> Trans-Dodec-2-enoyl-CoA + H2O in the cytosol. 3-hydroxyacyl-CoA dehydratase (3-hydroxydodecanoyl-CoA) (EC 4.2.1.17, 4.2.1.74), encoded by WP_005240312.1 or WP_005240908.1 or WP_005241264.1 or WP_005242233.1 or WP_005244486.1 or WP_005246568.1 or WP_005248530.1 or WP_005248565.1 or WP_005248946.1 or WP_005250863.1 or WP_005251515.1.
- FAD + Tetradecanoyl-CoA (n-C14:0CoA) <-> FADH2 + Trans-Tetradec-2-enoyl-CoA in the cytosol. Acyl-CoA dehydrogenase (tetradecanoyl-CoA) (EC 1.3.3.6, 1.3.8.7, 1.3.8.8), encoded by WP_005243698.1 or WP_005244551.1 or WP_005245237.1 or WP_005245270.1 or WP_005252230.1 or WP_005252736.1 or WP_005252874.1.
- Tetradecenoyl-CoA (n-C14:1CoA) <-> Trans-Tetradec-2-enoyl-CoA in the cytosol. 3-cis-2-trans-enoyl-CoA isomerase (EC 5.3.3.8), encoded by WP_005240312.1 or WP_005240908.1 or WP_005242233.1 or WP_005244486.1 or WP_005246568.1 or WP_005248530.1 or WP_005248565.1 or WP_005248946.1 or WP_005250863.1 or WP_005251515.1.
- (S)-3-Hydroxytetradecanoyl-CoA <-> H2O + Trans-Tetradec-2-enoyl-CoA in the cytosol. 3-hydroxyacyl-CoA dehydratase (3-hydroxytetradecanoyl-CoA) (EC 4.2.1.17, 4.2.1.74), encoded by WP_005240312.1 or WP_005240908.1 or WP_005241264.1 or WP_005242233.1 or WP_005244486.1 or WP_005246568.1 or WP_005248530.1 or WP_005248565.1 or WP_005248946.1 or WP_005250863.1 or WP_005250878.1 or WP_005251515.1.
- FAD + Stearoyl-CoA (n-C18:0CoA) <-> FADH2 + Trans-Octadec-2-enoyl-CoA in the cytosol. Acyl-CoA dehydrogenase (octadecanoyl-CoA), encoded by WP_005243698.1 or WP_005244551.1 or WP_005245237.1 or WP_005245270.1 or WP_005252230.1 or WP_005252736.1 or WP_005252874.1.
- Octadecenoyl-CoA (n-C18:1CoA) <-> Trans-Octadec-2-enoyl-CoA in the cytosol. 3-cis-2-trans-enoyl-CoA isomerase (EC 5.3.3.8), encoded by WP_005240312.1 or WP_005240908.1 or WP_005242233.1 or WP_005244486.1 or WP_005246568.1 or WP_005248530.1 or WP_005248565.1 or WP_005248946.1 or WP_005250863.1 or WP_005251515.1.
- (S)-3-Hydroxyoctadecanoyl-CoA <-> H2O + Trans-Octadec-2-enoyl-CoA in the cytosol. 3-hydroxyacyl-CoA dehydratase (3-hydroxyoctadecanoyl-CoA) (EC 4.2.1.134, 4.2.1.17), encoded by WP_005240312.1 or WP_005240908.1 or WP_005242233.1 or WP_005244486.1 or WP_005246568.1 or WP_005248530.1 or WP_005248565.1 or WP_005248946.1 or WP_005250863.1 or WP_005251515.1.
- Hexadecenoyl-CoA (n-C16:1CoA) <-> Trans-Hexadec-2-enoyl-CoA in the cytosol. 3-cis-2-trans-enoyl-CoA isomerase (EC 5.3.3.8), encoded by WP_005240312.1 or WP_005240908.1 or WP_005242233.1 or WP_005244486.1 or WP_005246568.1 or WP_005248530.1 or WP_005248565.1 or WP_005248946.1 or WP_005250863.1 or WP_005251515.1.
- FAD + Palmitoyl-CoA (n-C16:0CoA) <-> FADH2 + Trans-Hexadec-2-enoyl-CoA in the cytosol. Acyl-CoA dehydrogenase (hexadecanoyl-CoA) (EC 1.3.3.6, 1.3.8.7, 1.3.8.8), encoded by WP_005243698.1 or WP_005244551.1 or WP_005245237.1 or WP_005245270.1 or WP_005252230.1 or WP_005252736.1 or WP_005252874.1.
- (S)-3-Hydroxyhexadecanoyl-CoA <-> H2O + Trans-Hexadec-2-enoyl-CoA in the cytosol. 3-hydroxyacyl-CoA dehydratase (3-hydroxyhexadecanoyl-CoA) (EC 4.2.1.17, 4.2.1.74), encoded by WP_005240312.1 or WP_005240908.1 or WP_005241264.1 or WP_005242233.1 or WP_005244486.1 or WP_005246568.1 or WP_005248530.1 or WP_005248565.1 or WP_005248946.1 or WP_005250863.1 or WP_005250878.1 or WP_005251515.1.
- 2 Acetyl-CoA <-> Acetoacetyl-CoA + CoA in the cytosol. Acetyl-CoA C-acetyltransferase (EC 2.3.1.9), encoded by WP_005238450.1 or WP_005242715.1 or WP_005243389.1 or WP_005243703.1 or WP_005244682.1 or WP_005248351.1 or WP_005249328.1 or WP_005250252.1 or WP_005250766.1 or WP_005251119.1 or WP_005252295.1 or WP_025431983.1 or WP_143767565.1.
- Acetoacetyl-CoA + H+ + NADH <-> (S)-3-Hydroxybutanoyl-CoA + NAD+ in the cytosol. 3-hydroxyacyl-CoA dehydrogenase (acetoacetyl-CoA) (EC 1.1.1.35), encoded by WP_005240908.1 or WP_005246568.1 or WP_005250769.1 or WP_005251685.1.
- (S)-3-Hydroxybutanoyl-CoA + NAD+ -> Acetoacetyl-CoA + H+ + NADH in the cytosol. 3-hydroxyacyl-CoA dehydrogenase (acetoacetyl-CoA) (EC 1.1.1.35), encoded by WP_005240908.1 or WP_005242640.1 or WP_005246568.1 or WP_005249833.1.
- Acetoacetyl-CoA + CoA -> 2 Acetyl-CoA in the cytosol. 3-ketoacyl-CoA thiolase (EC 2.3.1.9), encoded by WP_005238450.1 or WP_005242715.1 or WP_005243703.1 or WP_025433311.1.
- Acetyl-CoA + Butanoyl-CoA <-> 3-Oxohexanoyl-CoA + CoA in the cytosol. Acetyl-CoA C-acyltransferase (butanoyl-CoA) (r) (EC 2.3.1.16, 2.3.1.9), encoded by WP_005238450.1 or WP_005242715.1 or WP_005243703.1 or WP_005244682.1 or WP_005249328.1 or WP_005251119.1 or WP_025431983.1 or WP_143767565.1.
- 3-Oxohexanoyl-CoA + H+ + NADH <-> (S)-3-Hydroxyhexanoyl-CoA + NAD+ in the cytosol. 3-hydroxyacyl-CoA dehydrogenase (3-oxohexanoyl-CoA) (EC 1.1.1.211, 1.1.1.35), encoded by WP_005240908.1 or WP_005246568.1 or WP_005250769.1 or WP_005251685.1.
- (S)-3-Hydroxyhexanoyl-CoA + NAD+ -> 3-Oxohexanoyl-CoA + H+ + NADH in the cytosol. 3-hydroxyacyl-CoA dehydrogenase (3-oxohexanoyl-CoA) (EC 1.1.1.211, 1.1.1.35), encoded by WP_005240908.1 or WP_005246568.1 or WP_005249833.1.
- Acetyl-CoA + Hexanoyl-CoA (n-C6:0CoA) <-> 3-Oxooctanoyl-CoA + CoA in the cytosol. Acetyl-CoA C-acyltransferase (hexanoyl-CoA) (r) (EC 2.3.1.9), encoded by WP_005238450.1 or WP_005242715.1 or WP_005243703.1 or WP_005244682.1 or WP_005249328.1 or WP_005251119.1 or WP_025431983.1 or WP_143767565.1.
- 3-Oxooctanoyl-CoA + H+ + NADH <-> (S)-3-Hydroxyoctanoyl-CoA + NAD+ in the cytosol. 3-hydroxyacyl-CoA dehydrogenase (3-oxooctanoyl-CoA) (EC 1.1.1.211, 1.1.1.35), encoded by WP_005240908.1 or WP_005246568.1 or WP_005250769.1 or WP_005251685.1.
- (S)-3-Hydroxyoctanoyl-CoA + NAD+ -> 3-Oxooctanoyl-CoA + H+ + NADH in the cytosol. 3-hydroxyacyl-CoA dehydrogenase (3-oxooctanoyl-CoA) (EC 1.1.1.211, 1.1.1.35), encoded by WP_005240908.1 or WP_005246568.1 or WP_005249833.1.
- Acetyl-CoA + Octanoyl-CoA (n-C8:0CoA) <-> 3-Oxodecanoyl-CoA + CoA in the cytosol. Acetyl-CoA C-acyltransferase (octanoyl-CoA) (r) (EC 2.3.1.16, 2.3.1.9), encoded by WP_005238450.1 or WP_005242715.1 or WP_005243703.1 or WP_005244682.1 or WP_005249328.1 or WP_005251119.1 or WP_025431983.1 or WP_143767565.1.
- 3-Oxodecanoyl-CoA + H+ + NADH <-> (S)-3-Hydroxydecanoyl-CoA + NAD+ in the cytosol. 3-hydroxyacyl-CoA dehydrogenase (3-oxodecanoyl-CoA) (EC 1.1.1.211, 1.1.1.35), encoded by WP_005240908.1 or WP_005246568.1 or WP_005250769.1 or WP_005251685.1.
- (S)-3-Hydroxydecanoyl-CoA <-> Trans-Dec-2-enoyl-CoA + H2O in the cytosol. 3-hydroxyacyl-CoA dehydratase (3-hydroxydecanoyl-CoA) (EC 4.2.1.17, 4.2.1.74), encoded by WP_005240312.1 or WP_005240908.1 or WP_005241264.1 or WP_005242233.1 or WP_005244486.1 or WP_005246568.1 or WP_005248530.1 or WP_005248565.1 or WP_005248946.1 or WP_005250863.1 or WP_005250878.1 or WP_005251515.1.
- Decanoyl-CoA (n-C10:0CoA) + FAD <-> Trans-Dec-2-enoyl-CoA + FADH2 in the cytosol. Acyl-CoA dehydrogenase (decanoyl-CoA) (EC 1.3.99.3), encoded by WP_005243698.1 or WP_005244551.1 or WP_005245237.1 or WP_005245270.1 or WP_005252230.1 or WP_005252736.1 or WP_005252874.1.
- (S)-3-Hydroxydecanoyl-CoA + NAD+ -> 3-Oxodecanoyl-CoA + H+ + NADH in the cytosol. 3-hydroxyacyl-CoA dehydrogenase (3-oxodecanoyl-CoA) (EC 1.1.1.211, 1.1.1.35), encoded by WP_005240908.1 or WP_005246568.1 or WP_005249833.1.
- Acetyl-CoA + Dodecanoyl-CoA (n-C12:0CoA) <-> 3-Oxotetradecanoyl-CoA + CoA in the cytosol. Acetyl-CoA C-acyltransferase (dodecanoyl-CoA) (r) (EC 2.3.1.16, 2.3.1.9), encoded by WP_005238450.1 or WP_005242715.1 or WP_005243703.1 or WP_005244682.1 or WP_005249328.1 or WP_005251119.1 or WP_025431983.1 or WP_143767565.1.
- 3-Oxotetradecanoyl-CoA + H+ + NADH <-> (S)-3-Hydroxytetradecanoyl-CoA + NAD+ in the cytosol. 3-hydroxyacyl-CoA dehydrogenase (3-oxotetradecanoyl-CoA) (EC 1.1.1.211, 1.1.1.35), encoded by WP_005240908.1 or WP_005246568.1 or WP_005250769.1 or WP_005251685.1.
- (S)-3-Hydroxytetradecanoyl-CoA + NAD+ -> 3-Oxotetradecanoyl-CoA + H+ + NADH in the cytosol. 3-hydroxyacyl-CoA dehydrogenase (3-oxotetradecanoyl-CoA) (EC 1.1.1.211, 1.1.1.35), encoded by WP_005240908.1 or WP_005246568.1 or WP_005249833.1.
- Acetyl-CoA + Tetradecanoyl-CoA (n-C14:0CoA) <-> 3-Oxohexadecanoyl-CoA + CoA in the cytosol. Acetyl-CoA C-acyltransferase (tetradecanoyl-CoA) (r) (EC 2.3.1.155, 2.3.1.16, 2.3.1.9), encoded by WP_005238450.1 or WP_005242715.1 or WP_005243703.1 or WP_005244682.1 or WP_005249328.1 or WP_005251119.1 or WP_025431983.1 or WP_143767565.1.
- 3-Oxohexadecanoyl-CoA + H+ + NADH <-> (S)-3-Hydroxyhexadecanoyl-CoA + NAD+ in the cytosol. 3-hydroxyacyl-CoA dehydrogenase (3-oxohexadecanoyl-CoA) (EC 1.1.1.211, 1.1.1.35), encoded by WP_005240908.1 or WP_005246568.1 or WP_005250769.1 or WP_005251685.1.
- (S)-3-Hydroxyhexadecanoyl-CoA + NAD+ -> 3-Oxohexadecanoyl-CoA + H+ + NADH in the cytosol. 3-hydroxyacyl-CoA dehydrogenase (3-oxohexadecanoyl-CoA) (EC 1.1.1.211, 1.1.1.35), encoded by WP_005240908.1 or WP_005246568.1 or WP_005249833.1.
- 3-Oxooctadecanoyl-CoA + CoA <-> Acetyl-CoA + Palmitoyl-CoA (n-C16:0CoA) in the cytosol. Acetyl-CoA acyltransferase (hexadecanoyl-CoA), (r), encoded by WP_005238450.1 or WP_005242715.1 or WP_005243703.1 or WP_005244682.1 or WP_005251119.1 or WP_143767565.1.
- Acetyl-CoA + ATP + Bicarbonate -> ADP + H+ + Malonyl-CoA + Phosphate in the cytosol. Acetyl-CoA carboxylase (EC 6.4.1.2), encoded by WP_005239994.1 or WP_005248832.1 or WP_005250640.1 or WP_025432470.1 or (WP_005239994.1 and WP_025431917.1).
- Acyl carrier protein + Malonyl-CoA <-> CoA + Malonyl-[acyl-carrier protein] in the cytosol. Malonyl-CoA-ACP transacylase (EC 2.3.1.-, 2.3.1.0, 2.3.1.39), encoded by WP_005247836.1 or WP_005247839.1 or WP_005248538.1.
- Acetoacetyl-ACP + 14 H+ + 4 Malonyl-[acyl-carrier protein] + 10 NADPH -> 4 Acyl carrier protein + 4 CO2 + Dodecanoyl-ACP (n-C12:0ACP) + 5 H2O + 10 NADP+ in the cytosol. Fatty acid biosynthesis (n-C12:0), encoded by WP_005252932.1.
- Acyl carrier protein + Acetyl-CoA <-> Acetyl-ACP + CoA in the cytosol. Acetyl-CoA ACP transacylase (EC 2.3.1.-, 2.3.1.179, 2.3.1.180), encoded by WP_005246169.1 or WP_005247839.1 or WP_005247960.1 or WP_005248538.1.
- Acetyl-ACP + H+ + Malonyl-[acyl-carrier protein] -> Acyl carrier protein + Acetoacetyl-ACP + CO2 in the cytosol. Beta-ketoacyl-ACP synthase (EC 2.3.1.-, 2.3.1.179, 2.3.1.180), encoded by WP_005246169.1 or WP_005247960.1.
- Acetoacetyl-ACP + 17 H+ + 5 Malonyl-[acyl-carrier protein] + 12 NADPH -> 5 Acyl carrier protein + 5 CO2 + 6 H2O + Myristoyl-ACP (n-C14:0ACP) + 12 NADP+ in the cytosol. Fatty acid biosynthesis (n-C14:0), encoded by WP_005244469.1 or WP_005252932.1.
- Acetoacetyl-ACP + 16 H+ + 5 Malonyl-[acyl-carrier protein] + 11 NADPH -> 5 Acyl carrier protein + 5 CO2 + 6 H2O + 11 NADP+ + Cis-tetradec-7-enoyl-[acyl-carrier protein] (n-C14:1) in the cytosol. Fatty acid biosynthesis (n-C14:1), encoded by WP_005252932.1.
- Acetoacetyl-ACP + 20 H+ + 6 Malonyl-[acyl-carrier protein] + 14 NADPH -> 6 Acyl carrier protein + 6 CO2 + 7 H2O + 14 NADP+ + Palmitoyl-ACP (n-C16:0ACP) in the cytosol. Fatty acid biosynthesis (n-C16:0), encoded by WP_005244469.1 or WP_005252932.1.
- Acetoacetyl-ACP + 19 H+ + 6 Malonyl-[acyl-carrier protein] + 13 NADPH -> 6 Acyl carrier protein + 6 CO2 + 7 H2O + Cis-hexadec-9-enoyl-[acyl-carrier protein] (n-C16:1) + 13 NADP+ in the cytosol. Fatty acid biosynthesis (n-C16:1), encoded by WP_005252932.1.
- Acetoacetyl-ACP + 22 H+ + 7 Malonyl-[acyl-carrier protein] + 15 NADPH -> 7 Acyl carrier protein + 7 CO2 + 8 H2O + 15 NADP+ + Cis-octadec-11-enoyl-[acyl-carrier protein] (n-C18:1) in the cytosol. Fatty acid biosynthesis (n-C18:1), encoded by WP_005244469.1 or WP_005252932.1.
- Dodecanoyl-ACP (n-C12:0ACP) + 2 H+ + Malonyl-[acyl-carrier protein] + NADPH -> (R)-3-Hydroxytetradecanoyl-[acyl-carrier protein] + Acyl carrier protein + CO2 + NADP+ in the cytosol. 3-hydroxy-myristoyl-ACP synthesis, encoded by WP_005247960.1 or WP_005252932.1 or (WP_005245262.1 and WP_005247960.1) or (WP_005247960.1 and WP_005252285.1).
- Acetyl-CoA + H+ + Malonyl-[acyl-carrier protein] -> Acetoacetyl-ACP + CO2 + CoA in the cytosol. Beta-ketoacyl-ACP synthase (2) (EC 2.3.1.180), encoded by WP_005246169.1 or WP_005247960.1.
- H+ + Malonyl-[acyl-carrier protein] -> Acetyl-ACP + CO2 in the cytosol. Malonyl-ACP decarboxylase (EC 2.3.1, 4.1.1.87), encoded by WP_005246169.1.
- 3-Oxododecanoyl-CoA + CoA -> Acetyl-CoA + Decanoyl-CoA (n-C10:0CoA) in the cytosol. Acetyl-CoA C-acyltransferase (decanoyl-CoA) (r) (EC 2.3.1.9), encoded by WP_005238450.1 or WP_005242715.1 or WP_005243703.1 or WP_005244682.1 or WP_005249328.1 or WP_005251119.1 or WP_025431983.1 or WP_143767565.1.
- 3-Oxododecanoyl-CoA + H+ + NADH <-> (S)-3-Hydroxydodecanoyl-CoA + NAD+ in the cytosol. 3-hydroxyacyl-CoA dehydrogenase (3-oxododecanoyl-CoA) (EC 1.1.1.211, 1.1.1.35), encoded by WP_005240908.1 or WP_005246568.1 or WP_005250769.1 or WP_005251685.1.
- (S)-3-Hydroxydodecanoyl-CoA + NAD+ -> 3-Oxododecanoyl-CoA + H+ + NADH in the cytosol. 3-hydroxyacyl-CoA dehydrogenase (3-oxododecanoyl-CoA) (EC 1.1.1.211, 1.1.1.35), encoded by WP_005240908.1 or WP_005246568.1 or WP_005249833.1.
- 3-Oxooctadecanoyl-CoA + H+ + NADH <-> (S)-3-Hydroxyoctadecanoyl-CoA + NAD+ in the cytosol. 3-hydroxyacyl-CoA dehydrogenase (3-oxooctadecanoyl-CoA), peroxisomal (EC 1.1.1.35), encoded by WP_005240908.1 or WP_005246568.1 or WP_005250769.1 or WP_005251685.1.
- (S)-3-Hydroxyoctadecanoyl-CoA + NAD+ -> 3-Oxooctadecanoyl-CoA + H+ + NADH in the cytosol. 3-hydroxyacyl-CoA dehydrogenase (3-oxooctadecanoyl-CoA) (EC 1.1.1.35), encoded by WP_005240908.1 or WP_005246568.1.